JX_bin_36_pep (JianfengLiu1/Biohydrogen_GEMs_iMeta): Murein Recycling
Organism: an organism or community that the file does not name
4 reactions and 1 gene.
The model file names no subsystems; reactions are grouped by the subsystem or pathway that their identifiers have in BiGG, VMH, KEGG or MetaCyc, so a group may be only a fragment of its pathway.

1. Murein D,D-endopeptidase (murein3px4p) (periplasm)
   H2O + Two disacharide linked murein units, tripeptide crosslinked tetrapeptide (A2pm->D-ala) (middle of chain) -> Two linked disacharide tetrapeptide and tripeptide murein units (uncrosslinked, middle of chain)  (periplasm)
   Genes: JX_bin_36_GM000441

2. Murein lytic transglycosylase (murein4p3p) (periplasm)
   Two linked disacharide tetrapeptide and tripeptide murein units (uncrosslinked, middle of chain) -> N-Acetyl-D-glucosamine(anhydrous)N-Acetylmuramyl-tripeptide + N-Acetyl-D-glucosamine(anhydrous)N-Acetylmuramyl-tetrapeptide  (periplasm)

3. N-Acetyl-D-glucosamine(anhydrous)N-Acetylmuramyl-tripeptide amidase (periplasm)
   N-Acetyl-D-glucosamine(anhydrous)N-Acetylmuramyl-tripeptide + H2O -> L-alanine-D-glutamate-meso-2,6-diaminoheptanedioate + N-Acetyl-D-glucosamine(anhydrous)N-Acetylmuramic acid  (periplasm)

4. N-Acetyl-D-glucosamine(anhydrous)N-Acetylmuramyl-tetrapeptide amidase (periplasm)
   N-Acetyl-D-glucosamine(anhydrous)N-Acetylmuramyl-tetrapeptide + H2O -> L-alanine-D-glutamate-meso-2,6-diaminoheptanedioate-D-alanine + N-Acetyl-D-glucosamine(anhydrous)N-Acetylmuramic acid  (periplasm)